Carotenoid Biosynthesis in Synechocystis sp. PCC 6803
Subsystem of iJN678 (SBRG/bigg_models_data), a genome-scale metabolic model of Synechocystis sp. PCC 6803. It holds 13 reactions and 5 genes.

1. Geranylgeranyl-diphosphate_geranylgeranyl-diphosphate geranylgeranyltransferase, EC 2.5.1.32
   2 Geranylgeranyl diphosphate → Diphosphate + Prephytoene diphosphate  (cytosplasm)
   Genes: slr1255

2. prephytoene diphosphate_geranylgeranyl-diphosphategeranylgeranyltransferase, EC 2.5.1.32
   Prephytoene diphosphate → Diphosphate + Phytoene  (cytosplasm)
   Genes: slr1255

3. Phytoene dehydrogenase, EC 1.14.99.-
   NAD+ + Phytoene → H+ + NADH + Phytofluene  (cytosplasm)
   Genes: slr1254

4. Phytofluene dehydrogenase, EC 1.14.99.-
   NAD+ + Phytofluene → H+ + NADH + zeta-Carotene  (cytosplasm)
   Genes: slr1254

5. zeta-carotene desaturase, EC 1.14.99.30
   H+ + O2 + NADPH + zeta-Carotene → 2 H2O + NADP+ + Neurosporene  (cytosplasm)
   Genes: slr0940

6. zeta-carotene desaturase(2), EC 1.14.99.30
   H+ + O2 + NADPH + Neurosporene → 2 H2O + NADP+ + Lycopene  (cytosplasm)
   Genes: slr0940

7. Lycopene cyclase, EC 5.5.1.19
   Lycopene → gamma-Carotene  (cytosplasm)

8. gamma carotene bcyclase, EC 5.5.1.19
   gamma-Carotene → beta-Carotene  (cytosplasm)

9. beta-carotene hydroxylase
   H+ + O2 + NADPH + beta-Carotene → H2O + NADP+ + beta-Cryptoxanthin  (cytosplasm)
   Genes: sll1468

10. beta-carotene hydroxylase
   H+ + O2 + NADPH + beta-Cryptoxanthin → H2O + NADP+ + Zeaxanthin  (cytosplasm)
   Genes: sll1468

11. beta-carotene ketolase, EC 1.13.99, 1.14.99
   O2 + beta-Carotene → H2O + Echinenone  (cytosplasm)
   Genes: slr0088

12. Phytofluene dehydrogenase(2), EC 1.14.99.-
   NADP+ + Phytofluene → H+ + NADPH + zeta-Carotene  (cytosplasm)
   Genes: slr1254

13. Phytoene dehydrogenase(2), EC 1.14.99.-
   NADP+ + Phytoene → H+ + NADPH + Phytofluene  (cytosplasm)
   Genes: slr1254